One subsystem of Klebsiella_variicola_Metacyc (JunGeng/Microbiota-D3), a genome-scale metabolic model of Klebsiella variicola: 4 reactions and 6 genes.

1. galactarate dehydratase;D-galactarate dehydratase, EC 4.2.1.42
   D-galactarate → 5-dehydro-4-deoxy-D-glucarate + H2O  (system)
   Genes: WP_032731299.1

2. alpha-dehydro-beta-deoxy-D-glucarate aldolase, EC 4.1.2.20
   5-dehydro-4-deoxy-D-glucarate ⇌ pyruvate + tartronate semialdehyde  (system)
   Genes: WP_016161867.1

3. tartronate semialdehyde reductase, EC 1.1.1.60
   NADH-P-OR-NOP + H+ + tartronate semialdehyde → (R)-glycerate + NAD(P)+  (system)
   Genes: WP_012540492.1

4. glycerate 2-kinase, EC 2.7.1.165
   ATP + (R)-glycerate → 2-phospho-D-glycerate + ADP + H+  (system)
   Genes: WP_008806249.1 or WP_022065857.1 or WP_023323313.1

Subsystem: D-galactarate degradation I